Fatty acid degradation in Thermoanaerobacterium thermosaccharolyticum (strain ATCC 7956 / DSM 571 / NCIB 9385 / NCA 3814)
Subsystem of Path2Models BMID000000141508, a genome-scale metabolic model of Thermoanaerobacterium thermosaccharolyticum (strain ATCC 7956 / DSM 571 / NCIB 9385 / NCA 3814). It holds 7 reactions and 8 genes.
The model assigns no subsystems; reactions are grouped by the KEGG pathway of their KEGG reaction, so a group may be only a fragment of its pathway. Arrows are two-way because the pipeline did not curate directions.

1. butanoyl-CoA:acetyl-CoA C-butanoyltransferase, EC 2.3.1.155, 2.3.1.16, 2.3.1.9
   CoA + 3-oxohexanoyl-CoA <=> acetyl-CoA(4-) + butanoyl-CoA  (intracellular)
   Genes: TTHE_RS08230 [Tthe_1656]

2. Acetyl-CoA:acetyl-CoA C-acetyltransferase, EC 2.3.1.16, 2.3.1.9
   CoA + acetoacetyl-CoA(4-) <=> 2 acetyl-CoA(4-)  (intracellular)
   Genes: TTHE_RS08230 [Tthe_1656]

3. primary_alcohol:NAD+ oxidoreductase, EC 1.1.1.1, 1.1.1.71
   H(+) + NADH(2-) + aldehyde <=> NAD(+) + a primary alcohol  (intracellular)
   Genes: TTHE_RS02400 [Tthe_0472] or TTHE_RS04305 [Tthe_0864] or adhE [Tthe_2646]

4. (S)-3-Hydroxybutanoyl-CoA:NAD+ oxidoreductase, EC 1.1.1.157, 1.1.1.211, 1.1.1.35
   H(+) + NADH(2-) + acetoacetyl-CoA(4-) <=> (S)-3-hydroxybutanoyl-CoA(4-) + NAD(+)  (intracellular)
   Genes: TTHE_RS08235 [Tthe_1657]

5. (S)-3-Hydroxybutanoyl-CoA hydro-lyase, EC 4.2.1.-, 4.2.1.116, 4.2.1.17, 4.2.1.55
   H2O + crotonoyl-CoA(4-) <=> (S)-3-hydroxybutanoyl-CoA(4-)  (intracellular)
   Genes: TTHE_RS08255 [Tthe_1661] or MetaCyc_GHGH_1707_MONOMER

6. Palmitate:CoA ligase (AMP-forming), EC 6.2.1.12, 6.2.1.3
   diphosphate(3-) + AMP + palmitoyl-CoA <=> palmitate + CoA + ATP  (intracellular)
   Genes: TTHE_RS03235 [Tthe_0639]

7. (S)-Hydroxydecanoyl-CoA hydro-lyase, EC 4.2.1.17, 4.2.1.74
   H2O + trans-dec-2-enoyl-CoA <=> (S)-3-hydroxydecanoyl-CoA  (intracellular)
   Genes: MetaCyc_GHGH_1707_MONOMER

Genes: TTHE_RS08230, TTHE_RS02400, TTHE_RS04305, adhE, TTHE_RS03235, TTHE_RS08235, TTHE_RS08255, MetaCyc_GHGH_1707_MONOMER